Pathway: Metabolic pathways - Pseudomyxococcus flavus (part 1 of 4)
KEGG pathway pfly01100
Organism: Pseudomyxococcus flavus (Prokaryotes > Bacteria > Myxococcota > Pseudomyxococcus)
Projected from a reference pathway through KEGG orthologs, so not all of it need apply to this organism.
Only part of this genome's gene assignments is listed here.
Class: Pathway map

[Fatty acid biosynthesis, elongation (module M00083, complete in this genome)]
1. Acetyl-[acyl-carrier protein] + Malonyl-[acyl-carrier protein] <=> Acetoacetyl-[acp]. Acetyl-[acyl-carrier protein] + Malonyl-[acyl-carrier protein] <=> Acetoacetyl-[acp] + CO2 + Acyl-carrier protein (R04355, EC 2.3.1.41). Catalysed by 3-oxoacyl-[acyl-carrier-protein] synthase I: VZL07_23555, VZL07_38110.
2. Acetoacetyl-[acp] <=> (3R)-3-Hydroxybutanoyl-[acyl-carrier protein]. (3R)-3-Hydroxybutanoyl-[acyl-carrier protein] + NADP+ <=> Acetoacetyl-[acp] + NADPH + H+ (R04533, EC 1.1.1.100). Catalysed by 3-oxoacyl-[acyl-carrier protein] reductase: fabG (VZL07_00360), VZL07_15340.
3. (3R)-3-Hydroxybutanoyl-[acyl-carrier protein] <=> But-2-enoyl-[acyl-carrier protein]. Reaction R04428.
4. But-2-enoyl-[acyl-carrier protein] <=> Butyryl-[acp]. Reaction R04429 or R04430.
5. Butyryl-[acp] + Malonyl-[acyl-carrier protein] <=> 3-Oxohexanoyl-[acp]. Butyryl-[acp] + Malonyl-[acyl-carrier protein] <=> 3-Oxohexanoyl-[acp] + CO2 + Acyl-carrier protein (R04952, EC 2.3.1.41). Catalysed by 3-oxoacyl-[acyl-carrier-protein] synthase I: VZL07_23555, VZL07_38110.
6. 3-Oxohexanoyl-[acp] <=> (3R)-3-Hydroxyhexanoyl-[acyl-carrier protein]. (3R)-3-Hydroxyhexanoyl-[acyl-carrier protein] + NADP+ <=> 3-Oxohexanoyl-[acp] + NADPH + H+ (R04953, EC 1.1.1.100). Catalysed by 3-oxoacyl-[acyl-carrier protein] reductase: fabG, VZL07_15340.
7. (3R)-3-Hydroxyhexanoyl-[acyl-carrier protein] <=> trans-Hex-2-enoyl-[acp]. Reaction R04954.
8. trans-Hex-2-enoyl-[acp] <=> Hexanoyl-[acp]. Reaction R04955 or R04956.
9. Hexanoyl-[acp] + Malonyl-[acyl-carrier protein] <=> 3-Oxooctanoyl-[acp]. Hexanoyl-[acp] + Malonyl-[acyl-carrier protein] <=> 3-Oxooctanoyl-[acp] + CO2 + Acyl-carrier protein (R04957, EC 2.3.1.41). Catalysed by 3-oxoacyl-[acyl-carrier-protein] synthase I: VZL07_23555, VZL07_38110.
10. 3-Oxooctanoyl-[acp] <=> (3R)-3-Hydroxyoctanoyl-[acyl-carrier protein]. (3R)-3-Hydroxyoctanoyl-[acyl-carrier protein] + NADP+ <=> 3-Oxooctanoyl-[acp] + NADPH + H+ (R04536, EC 1.1.1.100). Catalysed by 3-oxoacyl-[acyl-carrier protein] reductase: fabG, VZL07_15340.
11. (3R)-3-Hydroxyoctanoyl-[acyl-carrier protein] <=> trans-Oct-2-enoyl-[acp]. Reaction R04537.
12. trans-Oct-2-enoyl-[acp] <=> Octanoyl-[acp]. Reaction R04958 or R04959.
13. Octanoyl-[acp] + Malonyl-[acyl-carrier protein] <=> 3-Oxodecanoyl-[acp]. Octanoyl-[acp] + Malonyl-[acyl-carrier protein] <=> 3-Oxodecanoyl-[acp] + CO2 + Acyl-carrier protein (R04960, EC 2.3.1.41). Catalysed by 3-oxoacyl-[acyl-carrier-protein] synthase I: VZL07_23555, VZL07_38110.
14. 3-Oxodecanoyl-[acp] <=> (3R)-3-Hydroxydecanoyl-[acyl-carrier protein]. (3R)-3-Hydroxydecanoyl-[acyl-carrier protein] + NADP+ <=> 3-Oxodecanoyl-[acp] + NADPH (R04534, EC 1.1.1.100). Catalysed by 3-oxoacyl-[acyl-carrier protein] reductase: fabG, VZL07_15340.
15. (3R)-3-Hydroxydecanoyl-[acyl-carrier protein] <=> trans-Dec-2-enoyl-[acp]. Reaction R04535.
16. trans-Dec-2-enoyl-[acp] <=> Decanoyl-[acp]. Reaction R04961 or R04962.
17. Decanoyl-[acp] + Malonyl-[acyl-carrier protein] <=> 3-Oxododecanoyl-[acp]. Decanoyl-[acp] + Malonyl-[acyl-carrier protein] <=> 3-Oxododecanoyl-[acp] + CO2 + Acyl-carrier protein (R04963, EC 2.3.1.41). Catalysed by 3-oxoacyl-[acyl-carrier-protein] synthase I: VZL07_23555, VZL07_38110.
18. 3-Oxododecanoyl-[acp] <=> (3R)-3-Hydroxydodecanoyl-[acyl-carrier protein]. (3R)-3-Hydroxydodecanoyl-[acyl-carrier protein] + NADP+ <=> 3-Oxododecanoyl-[acp] + NADPH + H+ (R04964, EC 1.1.1.100). Catalysed by 3-oxoacyl-[acyl-carrier protein] reductase: fabG, VZL07_15340.
19. (3R)-3-Hydroxydodecanoyl-[acyl-carrier protein] <=> trans-Dodec-2-enoyl-[acp]. Reaction R04965.
20. trans-Dodec-2-enoyl-[acp] <=> Dodecanoyl-[acyl-carrier protein]. Reaction R04724 or R04725.
21. Dodecanoyl-[acyl-carrier protein] + Malonyl-[acyl-carrier protein] <=> 3-Oxotetradecanoyl-[acp]. Dodecanoyl-[acyl-carrier protein] + Malonyl-[acyl-carrier protein] <=> 3-Oxotetradecanoyl-[acp] + CO2 + Acyl-carrier protein (R04726, EC 2.3.1.41). Catalysed by 3-oxoacyl-[acyl-carrier-protein] synthase I: VZL07_23555, VZL07_38110.
22. 3-Oxotetradecanoyl-[acp] <=> (3R)-3-Hydroxytetradecanoyl-[acyl-carrier protein]. (3R)-3-Hydroxytetradecanoyl-[acyl-carrier protein] + NADP+ <=> 3-Oxotetradecanoyl-[acp] + NADPH + H+ (R04566, EC 1.1.1.100). Catalysed by 3-oxoacyl-[acyl-carrier protein] reductase: fabG, VZL07_15340.
23. (3R)-3-Hydroxytetradecanoyl-[acyl-carrier protein] <=> trans-Tetradec-2-enoyl-[acp]. Reaction R04568.
24. trans-Tetradec-2-enoyl-[acp] <=> Tetradecanoyl-[acp]. Reaction R04966 or R04967.
25. Tetradecanoyl-[acp] + Malonyl-[acyl-carrier protein] <=> 3-Oxohexadecanoyl-[acp]. Tetradecanoyl-[acp] + Malonyl-[acyl-carrier protein] <=> 3-Oxohexadecanoyl-[acp] + CO2 + Acyl-carrier protein (R04968, EC 2.3.1.41). Catalysed by 3-oxoacyl-[acyl-carrier-protein] synthase I: VZL07_23555, VZL07_38110.
26. 3-Oxohexadecanoyl-[acp] <=> (3R)-3-Hydroxypalmitoyl-[acyl-carrier protein]. (3R)-3-Hydroxypalmitoyl-[acyl-carrier protein] + NADP+ <=> 3-Oxohexadecanoyl-[acp] + NADPH + H+ (R04543, EC 1.1.1.100). Catalysed by 3-oxoacyl-[acyl-carrier protein] reductase: fabG, VZL07_15340.
27. (3R)-3-Hydroxypalmitoyl-[acyl-carrier protein] <=> trans-Hexadec-2-enoyl-[acp]. Reaction R04544.
28. trans-Hexadec-2-enoyl-[acp] <=> Hexadecanoyl-[acp]. Reaction R04969 or R04970.

[De novo purine biosynthesis, PRPP + glutamine => IMP (module M00048, complete in this genome)]
1. 5-Phospho-alpha-D-ribose 1-diphosphate + L-Glutamine <=> 5-Phosphoribosylamine. 5-Phosphoribosylamine + Diphosphate + L-Glutamate <=> L-Glutamine + 5-Phospho-alpha-D-ribose 1-diphosphate + H2O (R01072, EC 2.4.2.14). Catalysed by amidophosphoribosyltransferase: purF (VZL07_19805).
2. 5-Phosphoribosylamine <=> 5'-Phosphoribosylglycinamide. ATP + 5-Phosphoribosylamine + Glycine <=> ADP + Orthophosphate + 5'-Phosphoribosylglycinamide (R04144, EC 6.3.4.13). Catalysed by phosphoribosylamine---glycine ligase: purD (VZL07_29605).
3. 5'-Phosphoribosylglycinamide <=> 5'-Phosphoribosyl-N-formylglycinamide. 10-Formyltetrahydrofolate + 5'-Phosphoribosylglycinamide <=> Tetrahydrofolate + 5'-Phosphoribosyl-N-formylglycinamide (R04325, EC 2.1.2.2). Catalysed by phosphoribosylglycinamide formyltransferase 1: purN (VZL07_28350).
4. 5'-Phosphoribosyl-N-formylglycinamide <=> 2-(Formamido)-N1-(5'-phosphoribosyl)acetamidine. ATP + 5'-Phosphoribosyl-N-formylglycinamide + L-Glutamine + H2O <=> ADP + Orthophosphate + 2-(Formamido)-N1-(5'-phosphoribosyl)acetamidine + L-Glutamate (R04463, EC 6.3.5.3). Catalysed by phosphoribosylformylglycinamidine synthase: purL (VZL07_26480).
5. 2-(Formamido)-N1-(5'-phosphoribosyl)acetamidine <=> Aminoimidazole ribotide. ATP + 2-(Formamido)-N1-(5'-phosphoribosyl)acetamidine <=> ADP + Orthophosphate + Aminoimidazole ribotide (R04208, EC 6.3.3.1). Catalysed by phosphoribosylformylglycinamidine cyclo-ligase: purM (VZL07_28355).
6. Aminoimidazole ribotide <=> 5-Carboxyamino-1-(5-phospho-D-ribosyl)imidazole. ATP + Aminoimidazole ribotide + HCO3- <=> ADP + Orthophosphate + 5-Carboxyamino-1-(5-phospho-D-ribosyl)imidazole (R07404, EC 6.3.4.18). Catalysed by 5-(carboxyamino)imidazole ribonucleotide synthase: purK (VZL07_27485).
7. 5-Carboxyamino-1-(5-phospho-D-ribosyl)imidazole <=> 1-(5-Phospho-D-ribosyl)-5-amino-4-imidazolecarboxylate. Reaction R07405.
8. 1-(5-Phospho-D-ribosyl)-5-amino-4-imidazolecarboxylate <=> 1-(5'-Phosphoribosyl)-5-amino-4-(N-succinocarboxamide)-imidazole. ATP + 1-(5-Phospho-D-ribosyl)-5-amino-4-imidazolecarboxylate + L-Aspartate <=> ADP + Orthophosphate + 1-(5'-Phosphoribosyl)-5-amino-4-(N-succinocarboxamide)-imidazole (R04591, EC 6.3.2.6). Catalysed by phosphoribosylaminoimidazole-succinocarboxamide synthase: VZL07_24865.
9. 1-(5'-Phosphoribosyl)-5-amino-4-(N-succinocarboxamide)-imidazole <=> 1-(5'-Phosphoribosyl)-5-amino-4-imidazolecarboxamide. 1-(5'-Phosphoribosyl)-5-amino-4-(N-succinocarboxamide)-imidazole <=> Fumarate + 1-(5'-Phosphoribosyl)-5-amino-4-imidazolecarboxamide (R04559, EC 4.3.2.2). Catalysed by adenylosuccinate lyase: purB (VZL07_24860).
10. 1-(5'-Phosphoribosyl)-5-amino-4-imidazolecarboxamide <=> 1-(5'-Phosphoribosyl)-5-formamido-4-imidazolecarboxamide. 10-Formyltetrahydrofolate + 1-(5'-Phosphoribosyl)-5-amino-4-imidazolecarboxamide <=> Tetrahydrofolate + 1-(5'-Phosphoribosyl)-5-formamido-4-imidazolecarboxamide (R04560, EC 2.1.2.3). Catalysed by phosphoribosylaminoimidazolecarboxamide formyltransferase / IMP cyclohydrolase: purH (VZL07_29595).
11. 1-(5'-Phosphoribosyl)-5-formamido-4-imidazolecarboxamide <=> IMP. IMP + H2O <=> 1-(5'-Phosphoribosyl)-5-formamido-4-imidazolecarboxamide (R01127, EC 3.5.4.10). Catalysed by phosphoribosylaminoimidazolecarboxamide formyltransferase / IMP cyclohydrolase: purH.

[Histidine biosynthesis, PRPP => histidine (module M00026, complete in this genome)]
1. 5-Phospho-alpha-D-ribose 1-diphosphate <=> 1-(5-Phospho-D-ribosyl)-ATP. 1-(5-Phospho-D-ribosyl)-ATP + Diphosphate <=> ATP + 5-Phospho-alpha-D-ribose 1-diphosphate (R01071, EC 2.4.2.17). Catalysed by ATP phosphoribosyltransferase: hisG (VZL07_36605).
2. 1-(5-Phospho-D-ribosyl)-ATP <=> Phosphoribosyl-AMP. 1-(5-Phospho-D-ribosyl)-ATP + H2O <=> Phosphoribosyl-AMP + Diphosphate (R04035, EC 3.6.1.31). Catalysed by phosphoribosyl-AMP cyclohydrolase / phosphoribosyl-ATP pyrophosphohydrolase: hisIE (VZL07_36565).
3. Phosphoribosyl-AMP <=> 5-(5-Phospho-D-ribosylaminoformimino)-1-(5-phosphoribosyl)-imidazole-4-carboxamide. Phosphoribosyl-AMP + H2O <=> 5-(5-Phospho-D-ribosylaminoformimino)-1-(5-phosphoribosyl)-imidazole-4-carboxamide (R04037, EC 3.5.4.19). Catalysed by phosphoribosyl-AMP cyclohydrolase / phosphoribosyl-ATP pyrophosphohydrolase: hisIE.
4. 5-(5-Phospho-D-ribosylaminoformimino)-1-(5-phosphoribosyl)-imidazole-4-carboxamide <=> N-(5'-Phospho-D-1'-ribulosylformimino)-5-amino-1-(5''-phospho-D-ribosyl)-4-imidazolecarboxamide. Reaction R04640.
5. N-(5'-Phospho-D-1'-ribulosylformimino)-5-amino-1-(5''-phospho-D-ribosyl)-4-imidazolecarboxamide <=> D-erythro-1-(Imidazol-4-yl)glycerol 3-phosphate. N-(5'-Phospho-D-1'-ribulosylformimino)-5-amino-1-(5''-phospho-D-ribosyl)-4-imidazolecarboxamide + L-Glutamine <=> D-erythro-1-(Imidazol-4-yl)glycerol 3-phosphate + 1-(5'-Phosphoribosyl)-5-amino-4-imidazolecarboxamide + L-Glutamate (R04558, EC 4.3.2.10). Catalysed by imidazole glycerol-phosphate synthase subunit HisF: hisF (VZL07_36575); imidazole glycerol-phosphate synthase subunit HisH: hisH (VZL07_36590).
6. D-erythro-1-(Imidazol-4-yl)glycerol 3-phosphate <=> 3-(Imidazol-4-yl)-2-oxopropyl phosphate. Reaction R03457.
7. 3-(Imidazol-4-yl)-2-oxopropyl phosphate <=> L-Histidinol phosphate. Reaction R03243.
8. L-Histidinol phosphate <=> L-Histidinol. L-Histidinol phosphate + H2O <=> L-Histidinol + Orthophosphate (R03013, EC 3.1.3.15). Catalysed by histidinol-phosphatase: hisN (VZL07_36570).
9. L-Histidinol <=> L-Histidinal. L-Histidinol + NAD+ <=> L-Histidinal + NADH + H+ (R03012, EC 1.1.1.23). Catalysed by histidinol dehydrogenase: hisD (VZL07_36600).
10. L-Histidinal <=> L-Histidine. L-Histidinal + H2O + NAD+ <=> L-Histidine + NADH + H+ (R01163, EC 1.1.1.23). Catalysed by histidinol dehydrogenase: hisD.

[Lysine biosynthesis, succinyl-DAP pathway, aspartate => lysine (module M00016, complete in this genome)]
1. L-Aspartate <=> 4-Phospho-L-aspartate. ATP + L-Aspartate <=> ADP + 4-Phospho-L-aspartate (R00480, EC 2.7.2.4). Catalysed by aspartate kinase: VZL07_32880; bifunctional aspartokinase / homoserine dehydrogenase 1: thrA (VZL07_19135), thrA (VZL07_26130).
2. 4-Phospho-L-aspartate <=> L-Aspartate 4-semialdehyde. L-Aspartate 4-semialdehyde + Orthophosphate + NADP+ <=> 4-Phospho-L-aspartate + NADPH + H+ (R02291, EC 1.2.1.11). Catalysed by aspartate-semialdehyde dehydrogenase: VZL07_27620.
3. L-Aspartate 4-semialdehyde <=> (2S,4S)-4-Hydroxy-2,3,4,5-tetrahydrodipicolinate. L-Aspartate 4-semialdehyde + Pyruvate <=> (2S,4S)-4-Hydroxy-2,3,4,5-tetrahydrodipicolinate + H2O (R10147, EC 4.3.3.7). Catalysed by 4-hydroxy-tetrahydrodipicolinate synthase: dapA (VZL07_06085).
4. (2S,4S)-4-Hydroxy-2,3,4,5-tetrahydrodipicolinate <=> 2,3,4,5-Tetrahydrodipicolinate. 2,3,4,5-Tetrahydrodipicolinate + NAD+ + H2O <=> (2S,4S)-4-Hydroxy-2,3,4,5-tetrahydrodipicolinate + NADH + H+ (R04198, EC 1.17.1.8). Catalysed by 4-hydroxy-tetrahydrodipicolinate reductase: dapB (VZL07_06080). Alternatively: 2,3,4,5-Tetrahydrodipicolinate + NADP+ + H2O <=> (2S,4S)-4-Hydroxy-2,3,4,5-tetrahydrodipicolinate + NADPH + H+ (R04199, EC 1.17.1.8). Catalysed by 4-hydroxy-tetrahydrodipicolinate reductase: dapB.
5. 2,3,4,5-Tetrahydrodipicolinate <=> N-Succinyl-2-L-amino-6-oxoheptanedioate. Reaction R04365.
6. N-Succinyl-2-L-amino-6-oxoheptanedioate <=> N-Succinyl-LL-2,6-diaminoheptanedioate. N-Succinyl-LL-2,6-diaminoheptanedioate + 2-Oxoglutarate <=> N-Succinyl-2-L-amino-6-oxoheptanedioate + L-Glutamate (R04475, EC 2.6.1.17). Catalysed by acetylornithine/N-succinyldiaminopimelate aminotransferase: VZL07_30075.
7. N-Succinyl-LL-2,6-diaminoheptanedioate <=> LL-2,6-Diaminoheptanedioate. Reaction R02734.
8. LL-2,6-Diaminoheptanedioate <=> meso-2,6-Diaminoheptanedioate (R02735, EC 5.1.1.7). Catalysed by diaminopimelate epimerase: dapF (VZL07_01880).
9. meso-2,6-Diaminoheptanedioate <=> L-Lysine. Reaction R00451.

[PreQ1 biosynthesis, GTP => 7-Aminomethyl-7-deazaguanine (module M00988, complete in this genome)]
1. GTP <=> Formamidopyrimidine nucleoside triphosphate. GTP + H2O <=> Formamidopyrimidine nucleoside triphosphate (R00428, EC 3.5.4.16). Catalysed by GTP cyclohydrolase IA: folE (VZL07_29775).
2. Formamidopyrimidine nucleoside triphosphate <=> 2,5-Diaminopyrimidine nucleoside triphosphate. Formamidopyrimidine nucleoside triphosphate + H2O <=> 2,5-Diaminopyrimidine nucleoside triphosphate + Formate (R05046, EC 3.5.4.16). Catalysed by GTP cyclohydrolase IA: folE.
3. 2,5-Diaminopyrimidine nucleoside triphosphate <=> 2,5-Diamino-6-(5'-triphosphoryl-3',4'-trihydroxy-2'-oxopentyl)-amino-4-oxopyrimidine (R05048, EC 3.5.4.16). Catalysed by GTP cyclohydrolase IA: folE.
4. 2,5-Diamino-6-(5'-triphosphoryl-3',4'-trihydroxy-2'-oxopentyl)-amino-4-oxopyrimidine <=> 7,8-Dihydroneopterin 3'-triphosphate. 7,8-Dihydroneopterin 3'-triphosphate + H2O <=> 2,5-Diamino-6-(5'-triphosphoryl-3',4'-trihydroxy-2'-oxopentyl)-amino-4-oxopyrimidine (R04639, EC 3.5.4.16). Catalysed by GTP cyclohydrolase IA: folE.
5. 7,8-Dihydroneopterin 3'-triphosphate <=> 6-Carboxy-5,6,7,8-tetrahydropterin. 7,8-Dihydroneopterin 3'-triphosphate + H2O <=> 6-Carboxy-5,6,7,8-tetrahydropterin + Acetaldehyde + Triphosphate (R09959, EC 4.1.2.50). Catalysed by 6-pyruvoyltetrahydropterin/6-carboxytetrahydropterin synthase: queD (VZL07_11075).
6. 6-Carboxy-5,6,7,8-tetrahydropterin <=> 7-Carboxy-7-carbaguanine. Reaction R10002.
7. 7-Carboxy-7-carbaguanine <=> 7-Cyano-7-carbaguanine. 2 ATP + Ammonia + 7-Carboxy-7-carbaguanine <=> 2 AMP + 2 Diphosphate + 7-Cyano-7-carbaguanine (R09978, EC 6.3.4.20). Catalysed by 7-cyano-7-deazaguanine synthase: queC (VZL07_08705).
8. 7-Cyano-7-carbaguanine <=> 7-Aminomethyl-7-carbaguanine. 7-Aminomethyl-7-carbaguanine + 2 NADP+ <=> 7-Cyano-7-carbaguanine + 2 NADPH + 2 H+ (R07605, EC 1.7.1.13). Catalysed by 7-cyano-7-deazaguanine reductase: queF (VZL07_08235).

[Citrate cycle, first carbon oxidation, oxaloacetate => 2-oxoglutarate (module M00010, complete in this genome)]
1. Oxaloacetate + Acetyl-CoA <=> Citrate. Reaction R00351.
2. Citrate <=> Isocitrate. Citrate <=> cis-Aconitate + H2O (R01325, EC 4.2.1.3). Catalysed by aconitate hydratase A / 2-methylisocitrate dehydratase: acnA (VZL07_20850). Then: Isocitrate <=> cis-Aconitate + H2O (R01900, EC 4.2.1.3). Catalysed by aconitate hydratase A / 2-methylisocitrate dehydratase: acnA. Alternatively: Citrate <=> Isocitrate (R01324, EC 4.2.1.3). Catalysed by aconitate hydratase A / 2-methylisocitrate dehydratase: acnA.
3. Isocitrate <=> 2-Oxoglutarate. Isocitrate + NADP+ <=> Oxalosuccinate + NADPH + H+ (R01899, EC 1.1.1.42). Catalysed by isocitrate dehydrogenase: icd (VZL07_33245). Then: Oxalosuccinate <=> 2-Oxoglutarate + CO2 (R00268, EC 1.1.1.42). Catalysed by isocitrate dehydrogenase: icd. Alternatively: Isocitrate + NADP+ <=> 2-Oxoglutarate + CO2 + NADPH + H+ (R00267, EC 1.1.1.42). Catalysed by isocitrate dehydrogenase: icd.

[Glycolysis (Embden-Meyerhof pathway), glucose => pyruvate (module M00001, complete in this genome)]
1. alpha-D-Glucose <=> alpha-D-Glucose 6-phosphate. Reaction R01786 or R02189 or R09085.
2. alpha-D-Glucose 6-phosphate <=> D-Fructose 6-phosphate. Reaction R13199.
3. D-Fructose 6-phosphate <=> D-Fructose 1,6-bisphosphate. ATP + D-Fructose 6-phosphate <=> ADP + D-Fructose 1,6-bisphosphate (R00756, EC 2.7.1.11). Catalysed by 6-phosphofructokinase 2: VZL07_26595; ATP-dependent phosphofructokinase / diphosphate-dependent phosphofructokinase: VZL07_08545.
4. D-Fructose 1,6-bisphosphate <=> Glycerone phosphate + D-Glyceraldehyde 3-phosphate. Reaction R01068.
5. Glycerone phosphate <=> D-Glyceraldehyde 3-phosphate. D-Glyceraldehyde 3-phosphate <=> Glycerone phosphate (R01015, EC 5.3.1.1). Catalysed by triosephosphate isomerase (TIM): tpiA (VZL07_28945).
6. D-Glyceraldehyde 3-phosphate <=> 3-Phospho-D-glyceroyl phosphate. D-Glyceraldehyde 3-phosphate + Orthophosphate + NAD+ <=> 3-Phospho-D-glyceroyl phosphate + NADH + H+ (R01061, EC 1.2.1.12). Catalysed by glyceraldehyde 3-phosphate dehydrogenase (phosphorylating): gap (VZL07_28935).
7. 3-Phospho-D-glyceroyl phosphate <=> 3-Phospho-D-glycerate. Reaction R01512.
8. 3-Phospho-D-glycerate <=> 2-Phospho-D-glycerate. 2-Phospho-D-glycerate <=> 3-Phospho-D-glycerate (R01518, EC 5.4.2.12). Catalysed by 2,3-bisphosphoglycerate-independent phosphoglycerate mutase: gpmI (VZL07_20325).
9. 2-Phospho-D-glycerate <=> Phosphoenolpyruvate. 2-Phospho-D-glycerate <=> Phosphoenolpyruvate + H2O (R00658, EC 4.2.1.11). Catalysed by enolase 1/2/3: eno (VZL07_37855).
10. Phosphoenolpyruvate <=> Pyruvate. ATP + Pyruvate <=> ADP + Phosphoenolpyruvate (R00200, EC 2.7.1.40). Catalysed by pyruvate kinase: pyk (VZL07_08140), pyk (VZL07_33130).

[UDP-MurNAc biosynthesis, Fru-6P => UDP-MurNAc (module M00995, complete in this genome)]
1. D-Fructose 6-phosphate <=> D-Glucosamine 6-phosphate. L-Glutamine + D-Fructose 6-phosphate <=> L-Glutamate + D-Glucosamine 6-phosphate (R00768, EC 2.6.1.16). Catalysed by glutamine---fructose-6-phosphate transaminase (isomerizing): glmS (VZL07_20970).
2. D-Glucosamine 6-phosphate <=> alpha-D-Glucosamine 1-phosphate. Reaction R02060.
3. alpha-D-Glucosamine 1-phosphate <=> N-Acetyl-alpha-D-glucosamine 1-phosphate. Acetyl-CoA + alpha-D-Glucosamine 1-phosphate <=> CoA + N-Acetyl-alpha-D-glucosamine 1-phosphate (R05332, EC 2.3.1.157). Catalysed by bifunctional UDP-N-acetylglucosamine pyrophosphorylase / glucosamine-1-phosphate N-acetyltransferase: glmU (VZL07_20965).
4. N-Acetyl-alpha-D-glucosamine 1-phosphate <=> UDP-N-acetyl-alpha-D-glucosamine. UTP + N-Acetyl-alpha-D-glucosamine 1-phosphate <=> Diphosphate + UDP-N-acetyl-alpha-D-glucosamine (R00416, EC 2.7.7.23). Catalysed by bifunctional UDP-N-acetylglucosamine pyrophosphorylase / glucosamine-1-phosphate N-acetyltransferase: glmU.
5. UDP-N-acetyl-alpha-D-glucosamine <=> UDP-N-acetyl-3-(1-carboxyvinyl)-D-glucosamine. Phosphoenolpyruvate + UDP-N-acetyl-alpha-D-glucosamine <=> UDP-N-acetyl-3-(1-carboxyvinyl)-D-glucosamine + Orthophosphate (R00660, EC 2.5.1.7). Catalysed by UDP-N-acetylglucosamine 1-carboxyvinyltransferase: murA (VZL07_01070).
6. UDP-N-acetyl-3-(1-carboxyvinyl)-D-glucosamine <=> UDP-N-acetylmuramate. UDP-N-acetylmuramate + NAD+ <=> UDP-N-acetyl-3-(1-carboxyvinyl)-D-glucosamine + NADH + H+ (R03191, EC 1.3.1.98). Catalysed by UDP-N-acetylmuramate dehydrogenase: murB (VZL07_04405). Alternatively: UDP-N-acetylmuramate + NADP+ <=> UDP-N-acetyl-3-(1-carboxyvinyl)-D-glucosamine + NADPH + H+ (R03192, EC 1.3.1.98). Catalysed by UDP-N-acetylmuramate dehydrogenase: murB.

[Citrate cycle, second carbon oxidation, 2-oxoglutarate => oxaloacetate (module M00011, complete in this genome)]
1. 2-Oxoglutarate + Enzyme N6-(lipoyl)lysine => [Dihydrolipoyllysine-residue succinyltransferase] S-succinyldihydrolipoyllysine. Reaction R00621 then R03316 or R01700.
2. [Dihydrolipoyllysine-residue succinyltransferase] S-succinyldihydrolipoyllysine => Succinyl-CoA + Enzyme N6-(dihydrolipoyl)lysine. Succinyl-CoA + Enzyme N6-(dihydrolipoyl)lysine <=> CoA + [Dihydrolipoyllysine-residue succinyltransferase] S-succinyldihydrolipoyllysine (R02570, EC 2.3.1.61). Catalysed by 2-oxoglutarate dehydrogenase E2 component (dihydrolipoamide succinyltransferase): odhB (VZL07_06610).
3. Enzyme N6-(dihydrolipoyl)lysine <=> Enzyme N6-(lipoyl)lysine. Enzyme N6-(dihydrolipoyl)lysine + NAD+ <=> Enzyme N6-(lipoyl)lysine + NADH + H+ (R07618, EC 1.8.1.4). Catalysed by dihydrolipoyl dehydrogenase: lpdA (VZL07_36550).
4. Succinyl-CoA <=> Succinate. ATP + Succinate + CoA <=> ADP + Orthophosphate + Succinyl-CoA (R00405, EC 6.2.1.5). Catalysed by succinyl-CoA synthetase alpha subunit: sucD (VZL07_33270); succinyl-CoA synthetase beta subunit: sucC (VZL07_33265).
5. Succinate <=> Fumarate. Quinone + Succinate <=> Hydroquinone + Fumarate (R02164, EC 1.3.5.1). Catalysed by succinate dehydrogenase flavoprotein subunit: sdhA (VZL07_33255); succinate dehydrogenase iron-sulfur subunit: sdhB (VZL07_33260).
6. Fumarate <=> (S)-Malate. (S)-Malate <=> Fumarate + H2O (R01082, EC 4.2.1.2). Catalysed by fumarate hydratase, class II: fumC (VZL07_08800).
7. (S)-Malate <=> Oxaloacetate. (S)-Malate + NAD+ <=> Oxaloacetate + NADH + H+ (R00342, EC 1.1.1.37). Catalysed by malate dehydrogenase: mdh (VZL07_33250).

[Glyoxylate cycle (module M00012, complete in this genome)]
1. Acetyl-CoA + Oxaloacetate <=> Citrate. Reaction R00351.
2. Citrate <=> cis-Aconitate. Reaction R01325 (acnA), as in step 2 of module M00010.
3. cis-Aconitate <=> Isocitrate. Reaction R01900 (acnA), as in step 2 of module M00010.
4. Isocitrate <=> Glyoxylate. Isocitrate <=> Succinate + Glyoxylate (R00479, EC 4.1.3.1). Catalysed by isocitrate/methylisocitrate lyase: aceA (VZL07_08815).
5. Acetyl-CoA + Glyoxylate <=> (S)-Malate. (S)-Malate + CoA <=> Acetyl-CoA + H2O + Glyoxylate (R00472, EC 2.3.3.9). Catalysed by malate synthase: aceB (VZL07_08810).
6. (S)-Malate <=> Oxaloacetate. Reaction R00342 (mdh), as in step 7 of module M00011.

[Pentose phosphate pathway, oxidative phase, glucose-6P => ribulose-5P (module M00006, complete in this genome)]
1. beta-D-Glucose 6-phosphate <=> D-Glucono-1,5-lactone 6-phosphate. beta-D-Glucose 6-phosphate + NADP+ <=> D-Glucono-1,5-lactone 6-phosphate + NADPH + H+ (R02736, EC 1.1.1.363, 1.1.1.49). Catalysed by glucose-6-phosphate 1-dehydrogenase: zwf (VZL07_19050). Alternatively: beta-D-Glucose 6-phosphate + NAD+ <=> D-Glucono-1,5-lactone 6-phosphate + NADH + H+ (R10907, EC 1.1.1.363). Catalysed by glucose-6-phosphate 1-dehydrogenase: zwf.
2. D-Glucono-1,5-lactone 6-phosphate <=> 6-Phospho-D-gluconate. D-Glucono-1,5-lactone 6-phosphate + H2O <=> 6-Phospho-D-gluconate (R02035, EC 3.1.1.31). Catalysed by 6-phosphogluconolactonase: pgl (VZL07_19045).
3. 6-Phospho-D-gluconate <=> D-Ribulose 5-phosphate. 6-Phospho-D-gluconate + NADP+ <=> D-Ribulose 5-phosphate + CO2 + NADPH + H+ (R01528, EC 1.1.1.44). Catalysed by 6-phosphogluconate dehydrogenase: gndA (VZL07_19040). Alternatively: 6-Phospho-D-gluconate + NAD+ <=> D-Ribulose 5-phosphate + CO2 + NADH + H+ (R10221, EC 1.1.1.343). Catalysed by 6-phosphogluconate dehydrogenase: gndA.

[NAD biosynthesis, aspartate => quinolinate => NAD (module M00115, complete in this genome)]
1. L-Aspartate <=> Iminoaspartate. L-Aspartate + Oxygen <=> Iminoaspartate + Hydrogen peroxide (R00481, EC 1.4.3.16). Catalysed by L-aspartate oxidase: nadB (VZL07_38680).
2. Iminoaspartate <=> Quinolinate. Quinolinate + 2 H2O + Orthophosphate <=> Iminoaspartate + Glycerone phosphate (R04292, EC 2.5.1.72). Catalysed by quinolinate synthase: nadA (VZL07_27830).
3. Quinolinate <=> Nicotinate D-ribonucleotide. Nicotinate D-ribonucleotide + Diphosphate + CO2 <=> Quinolinate + 5-Phospho-alpha-D-ribose 1-diphosphate (R03348, EC 2.4.2.19). Catalysed by nicotinate-nucleotide pyrophosphorylase (carboxylating): nadC (VZL07_37890).
4. Nicotinate D-ribonucleotide <=> Deamino-NAD+. ATP + Nicotinate D-ribonucleotide <=> Diphosphate + Deamino-NAD+ (R03005, EC 2.7.7.18). Catalysed by nicotinate-nucleotide adenylyltransferase: nadD (VZL07_36375).
5. Deamino-NAD+ <=> NAD+. ATP + Deamino-NAD+ + L-Glutamine + H2O <=> AMP + Diphosphate + NAD+ + L-Glutamate (R00257, EC 6.3.5.1). Catalysed by NAD+ synthase (glutamine-hydrolysing): nadE (VZL07_10995).

[Pentose phosphate pathway, non-oxidative phase, fructose-6P => ribose-5P (module M00007, complete in this genome)]
1. D-Fructose 6-phosphate + D-Glyceraldehyde 3-phosphate <=> D-Erythrose 4-phosphate + D-Xylulose 5-phosphate (R01067, EC 2.2.1.1). Catalysed by transketolase: tkt (VZL07_13660).
2. D-Erythrose 4-phosphate + D-Fructose 6-phosphate <=> Sedoheptulose 7-phosphate + D-Glyceraldehyde 3-phosphate. Sedoheptulose 7-phosphate + D-Glyceraldehyde 3-phosphate <=> D-Erythrose 4-phosphate + D-Fructose 6-phosphate (R08575, EC 2.2.1.2). Catalysed by transaldolase: fsa (VZL07_06035).
3. Sedoheptulose 7-phosphate + D-Glyceraldehyde 3-phosphate <=> D-Ribose 5-phosphate + D-Xylulose 5-phosphate (R01641, EC 2.2.1.1). Catalysed by transketolase: tkt.
4. D-Xylulose 5-phosphate <=> D-Ribulose 5-phosphate. D-Ribulose 5-phosphate <=> D-Xylulose 5-phosphate (R01529, EC 5.1.3.1). Catalysed by ribulose-phosphate 3-epimerase: rpe (VZL07_08130).
5. D-Ribulose 5-phosphate <=> D-Ribose 5-phosphate. D-Ribose 5-phosphate <=> D-Ribulose 5-phosphate (R01056, EC 5.3.1.6). Catalysed by ribose 5-phosphate isomerase A: rpiA (VZL07_03845); ribose 5-phosphate isomerase B: rpiB (VZL07_00345).

[Coenzyme A biosynthesis, pantothenate => CoA (module M00120, complete in this genome)]
1. Pantothenate <=> D-4'-Phosphopantothenate. ATP + Pantothenate <=> ADP + D-4'-Phosphopantothenate (R03018, EC 2.7.1.33). Catalysed by type I pantothenate kinase: coaA (VZL07_26355).
2. D-4'-Phosphopantothenate <=> (R)-4'-Phosphopantothenoyl-L-cysteine. CTP + D-4'-Phosphopantothenate + L-Cysteine <=> CMP + Diphosphate + (R)-4'-Phosphopantothenoyl-L-cysteine (R04231, EC 6.3.2.5). Catalysed by phosphopantothenoylcysteine decarboxylase / phosphopantothenate---cysteine ligase: coaBC (VZL07_37520).
3. (R)-4'-Phosphopantothenoyl-L-cysteine <=> Pantetheine 4'-phosphate. (R)-4'-Phosphopantothenoyl-L-cysteine <=> Pantetheine 4'-phosphate + CO2 (R03269, EC 4.1.1.36). Catalysed by phosphopantothenoylcysteine decarboxylase / phosphopantothenate---cysteine ligase: coaBC.
4. Pantetheine 4'-phosphate <=> Dephospho-CoA. ATP + Pantetheine 4'-phosphate <=> Diphosphate + Dephospho-CoA (R03035, EC 2.7.7.3). Catalysed by pantetheine-phosphate adenylyltransferase: coaD (VZL07_03335), coaD (VZL07_32560).
5. Dephospho-CoA <=> CoA. ATP + Dephospho-CoA <=> ADP + CoA (R00130, EC 2.7.1.24). Catalysed by dephospho-CoA kinase: coaE (VZL07_30110).

[Biotin biosynthesis, pimeloyl-ACP/CoA => biotin (module M00123, complete in this genome)]
1. Pimeloyl-[acyl-carrier protein] <=> 8-Amino-7-oxononanoate. Pimeloyl-[acyl-carrier protein] + L-Alanine <=> 8-Amino-7-oxononanoate + Acyl-carrier protein + CO2 (R10124, EC 2.3.1.47). Catalysed by 8-amino-7-oxononanoate synthase: bioF (VZL07_20420).
2. New starting compound: Pimeloyl-CoA <=> 8-Amino-7-oxononanoate. Pimeloyl-CoA + L-Alanine <=> 8-Amino-7-oxononanoate + CoA + CO2 (R03210, EC 2.3.1.47). Catalysed by 8-amino-7-oxononanoate synthase: bioF.
3. 8-Amino-7-oxononanoate <=> 7,8-Diaminononanoate. S-Adenosyl-L-methionine + 8-Amino-7-oxononanoate <=> S-Adenosyl-4-methylthio-2-oxobutanoate + 7,8-Diaminononanoate (R03231, EC 2.6.1.62). Catalysed by adenosylmethionine---8-amino-7-oxononanoate aminotransferase: bioA (VZL07_15940).
4. 7,8-Diaminononanoate <=> Dethiobiotin. ATP + 7,8-Diaminononanoate + CO2 <=> ADP + Orthophosphate + Dethiobiotin (R03182, EC 6.3.3.3). Catalysed by dethiobiotin synthetase: bioD (VZL07_20425).
5. Dethiobiotin <=> Biotin. Dethiobiotin + Sulfur donor + 2 S-Adenosyl-L-methionine + 2 e- + 2 H+ <=> Biotin + 2 L-Methionine + 2 5'-Deoxyadenosine (R01078, EC 2.8.1.6). Catalysed by biotin synthase: bioB (VZL07_20415).

[Pyrimidine deoxyribonucleotide biosynthesis, UDP => dTTP (module M00938, complete in this genome)]
1. UDP <=> dUDP. Reaction R02018.
2. dUDP <=> dUTP. ATP + dUDP <=> ADP + dUTP (R02331, EC 2.7.4.6). Catalysed by nucleoside-diphosphate kinase: ndk (VZL07_33275).
3. dUTP <=> dUMP. dUTP + H2O <=> dUMP + Diphosphate (R02100, EC 3.6.1.23). Catalysed by dUTP diphosphatase: dut (VZL07_24845).
4. dUMP <=> dTMP. dUMP + 5,10-Methylenetetrahydrofolate <=> Dihydrofolate + dTMP (R02101, EC 2.1.1.45). Catalysed by thymidylate synthase: VZL07_06160.
5. dTMP <=> dTDP. ATP + dTMP <=> ADP + dTDP (R02094, EC 2.7.4.9). Catalysed by dTMP kinase: tmk (VZL07_27730), tmk (VZL07_31640), tmk (VZL07_32730).
6. dTDP <=> dTTP. ATP + dTDP <=> ADP + dTTP (R02093, EC 2.7.4.6). Catalysed by nucleoside-diphosphate kinase: ndk.

[Glycine cleavage system (module M00621, complete in this genome)]
1. Glycine + Lipoylprotein <=> [Protein]-S8-aminomethyldihydrolipoyllysine + CO2 (R03425, EC 1.4.4.2). Catalysed by glycine cleavage system P protein (glycine dehydrogenase): gcvP (VZL07_30215).
2. [Protein]-S8-aminomethyldihydrolipoyllysine + Tetrahydrofolate <=> Dihydrolipoylprotein + 5,10-Methylenetetrahydrofolate + Ammonia (R04125, EC 2.1.2.10). Catalysed by glycine cleavage system T protein (aminomethyltransferase): gcvT (VZL07_30205).
3. Dihydrolipoylprotein <=> Lipoylprotein. Dihydrolipoylprotein + NAD+ <=> Lipoylprotein + NADH + H+ (R03815, EC 1.8.1.4). Catalysed by dihydrolipoyl dehydrogenase: lpdA.
